A KEGG organism pathway
Organism: Escherichia coli JJ1886 (Prokaryotes > Bacteria > Enterobacteria > Escherichia)
Genes are placed on KEGG's reference pathway by orthology. The organism may not use every step.

[Interactions and regulation (reference wiring, genes placed by orthology)]
* P423_10015 [cheA] activates P423_09990 [cheY] and P423_09995 [cheB] by phosphorylation.
* P423_09995 [cheB] activates and inhibits P423_24740 [tsr]/P423_10005 [tar] and P423_17355 [aer] by demethylation.
* P423_17355 [aer] activates the complex of P423_10010 [cheW] + P423_10015 [cheA].
* P423_24740 [tsr]/P423_10005 [tar] activates the complex of P423_10010 [cheW] + P423_10015 [cheA].
* P423_09990 [cheY] acts indirectly on the complex of fliN/P423_01220 [fliN] + fliM/P423_01225 [fliM] + fliG.
* The complex of fliN/P423_01220 [fliN] + fliM/P423_01225 [fliM] + fliG acts indirectly on the complex of P423_10025 [motA]/P423_01410 [motA] + motB/P423_01415 [motB].
* P423_10000 [cheR] activates and inhibits P423_24740 [tsr]/P423_10005 [tar] and P423_17355 [aer] by methylation.
* P423_09985 [cheZ] inhibits P423_09990 [cheY] by dephosphorylation.
* fliN/P423_01220 [fliN] inhibits P423_09990 [cheY] by dephosphorylation.
* Maltose activates malE.
* malE activates P423_10005 [tar].
* P423_10005 [tar] activates the complex of P423_10010 [cheW] + P423_10015 [cheA].
* D-Ribose activates P423_20800 [rbsB]/P423_18235 [rbsB].
* D-Galactose activates P423_12100 [mglB].
* Dipeptide activates P423_19730 [dppA].
* Serine activates P423_24740 [tsr].
* P423_24740 [tsr] activates the complex of P423_10010 [cheW] + P423_10015 [cheA].
* L-Aspartate activates P423_10005 [tar].

[Genes]
* P423_24740: methyl-accepting chemotaxis protein [K05874]
* P423_10005: methyl-accepting chemotaxis protein [K05875]
* P423_17355: aerotaxis receptor [K03776]
* malE (P423_22385): sugar ABC transporter substrate-binding protein [K10108]
* P423_20800: D-ribose transporter subunit RbsB [K10439]
* P423_18235: sugar ABC transporter [K10439]
* P423_12100: methyl-galactoside ABC transporter substrate-binding protein [K10540]
* P423_19730: peptide ABC transporter substrate-binding protein [K12368]
* P423_10015: chemotaxis protein CheA [K03407; EC 2.7.13.3]
* P423_10010: purine-binding chemotaxis protein [K03408]
* P423_09990: chemotaxis protein CheY [K03413]
* P423_09985: chemotaxis protein CheZ [K03414]
* P423_09995: chemotaxis protein [K03412; EC 3.1.1.61, 3.5.1.44]
* P423_10000: chemotaxis protein CheR [K00575; EC 2.1.1.80]
* fliG (P423_10550): flagellar motor switch protein FliG [K02410]
* fliG (P423_01245): flagellar motor switch protein FliG [K02410]
* fliM (P423_10580): flagellar motor switch protein FliM [K02416]
* P423_01225: hypothetical protein [K02416]
* fliN (P423_10585): flagellar motor switch protein FliN [K02417]
* P423_01220: hypothetical protein [K02417]
* P423_10025: flagellar motor protein MotA [K02556]
* P423_01410: flagellar motor protein MotA [K02556]
* motB (P423_10020): flagellar motor protein MotB [K02557]
* P423_01415: hypothetical protein [K02557]

Name of this pathway: Bacterial chemotaxis - Escherichia coli JJ1886
KEGG pathway ecoj02030
Class: Cellular Processes > Cell motility

Chemotaxis is the process by which cells sense chemical gradients in their environment and then move towards more favorable conditions. In chemotaxis, events at the receptors control autophosphorylation of the CheA histidine kinase, and the phosphohistidine is the substrate for the response regulator CheY, which catalyzes the transfer of the phosphoryl group to a conserved aspartate. The resulting CheY-P can interact with the switch mechanism in the motor. This interaction causes a change in behavior, such as in direction or speed of rotation of flagella.
